Burkholderia.gladioli_4_model (LanCong07/maize): Transport, Outer Membrane
Organism: Burkholderia gladioli
30 reactions and 1 gene.
The model file names no subsystems; reactions are grouped by the subsystem or pathway that their identifiers have in BiGG, VMH, KEGG or MetaCyc, so a group may be only a fragment of its pathway.

1. Chloramphenicol transport via TolC system
   Chloramphenicol [periplasm] + H+ [periplasm] => Chloramphenicol [extracellular space] + H+ [cytosol]
   Genes: bin2_fa_23
   MetaNetX MNXR96809

2. Doxorubicin transport via TolC system
   Doxorubicin [periplasm] + H+ [periplasm] => Doxorubicin [extracellular space] + H+ [cytosol]
   Genes: bin2_fa_23
   MetaNetX MNXR97761

3. Fusidic acid transport via TolC system
   Fusidic acid [periplasm] + H+ [periplasm] => Fusidic acid [extracellular space] + H+ [cytosol]
   Genes: bin2_fa_23
   MetaNetX MNXR99718

4. Tetracycline transport via TolC system
   H+ [periplasm] + Tetracycline [periplasm] => H+ [cytosol] + Tetracycline [extracellular space]
   Genes: bin2_fa_23
   MetaNetX MNXR104977

5. Novobiocin transport via diffusion (extracellular to periplasm)
   Novobiocin [extracellular space] <=> Novobiocin [periplasm]
   Genes: none (spontaneous)
   Rhea 35175, 35176; MetaNetX MNXR102008

6. Novobiocin transport via TolC system
   H+ [periplasm] + Novobiocin [periplasm] => H+ [cytosol] + Novobiocin [extracellular space]
   Genes: bin2_fa_23
   MetaNetX MNXR102009

Boundary reactions, extracellular space, both ways: 5-Oxoproline; Ampicillin; Trans-Cinnamate; Creatine cytosol; M-Xylene; Pentanoate; P-methyltoluene; Toluene; Vanillin.

Boundary reactions, extracellular space, leaves the system: Dodecanoate (n-C12:0); Hexadecanoate (n-C16:0); Hexadecenoate (n-C16:1); Myo-Inositol hexakisphosphate; Octadecanoate (n-C18:0); Octadecenoate (n-C18:1); 10 Phenyldecanoic acid; 9 Phenylnonanoic acid; 2 4 6 Trinitrotoluene; Tetradecenoate (n-C14:1).

Boundary reactions, periplasm, both ways: 3 Hydroxy 4Z decenic acid; 3 Hydroxydodecanoic acid; 3 Hydroxypentanoic acid; 3 hydroxyhexanoic acid; 3 Hydroxyphenylbutanoic acid.